Iron uptake and metabolism in an organism or community that the file does not name
Subsystem of SRR9205974.asm1 (Gibbons-Lab/2021_microbiome_course_data), a genome-scale metabolic model of an organism or community that the file does not name. It holds 8 reactions and 5 genes.
The model file names no subsystems; reactions are grouped by the subsystem or pathway that their identifiers have in BiGG, VMH, KEGG or MetaCyc, so a group may be only a fragment of its pathway.

1. Carboxymycobactin secretion  to periplasm
   Carboxymycobactin T (R=8 carbon, final carbon is carboxyl group) [cytosol] + H+ [periplasm] → Carboxymycobactin T (R=8 carbon, final carbon is carboxyl group) [periplasm] + H+ [cytosol]

2. Carboxymycobactin secretion  to extracellular
   Carboxymycobactin T (R=8 carbon, final carbon is carboxyl group) [periplasm] + H+ [periplasm] → Carboxymycobactin T (R=8 carbon, final carbon is carboxyl group) [extracellular space] + H+ [cytosol]

3. Iron transport from ferric dicitrate via ABC system  periplasm
   ATP [cytosol] + Fe(III)dicitrate [periplasm] + H2O [cytosol] → ADP [cytosol] + Fe(III)dicitrate [cytosol] + H+ [cytosol] + Phosphate [cytosol]
   Genes: k141_1746_1 and k141_1822_16

4. Ferric dicitrate chelation
   2 Citrate + Iron (Fe3+) ⇌ Fe(III)dicitrate  (cytosol)
   Genes: none (spontaneous)

5. Ferrypioverdine  Pputida specific  Ton dependent transport
   Ferrypyoverdine P putida KT2440 specific [extracellular space] + H+ [periplasm] → Ferrypyoverdine P putida KT2440 specific [periplasm] + H+ [cytosol]
   Genes: k141_833_3

6. Ferrypyoverdine  dissociation reduction  Pputida specific
   2 Ferrypyoverdine P putida KT2440 specific + Reduced pyrroloquinoline-quinone ⇌ 2 Fe2+ + 2 H+ + Pyrroloquinoline-quinone + 2 Pyoverdine P putida specific  (periplasm)

7. Pyoverdine export system
   ATP [cytosol] + H2O [cytosol] + Pyoverdine P putida specific [periplasm] → ADP [cytosol] + H+ [cytosol] + Phosphate [cytosol] + Pyoverdine P putida specific [extracellular space]
   Genes: k141_1977_339 and k141_252_1

8. Ferripyoverdine complex formation  P putida KT2440 specific
   Iron (Fe3+) + Pyoverdine P putida specific ⇌ Ferrypyoverdine P putida KT2440 specific  (extracellular space)
   Genes: none (spontaneous)

Genes: k141_1746_1, k141_1822_16, k141_833_3, k141_1977_339, k141_252_1